Pool reactions in Homo sapiens
Subsystem of MDMAMB_231 (SysBioChalmers/EnzymeConstrained_humanModels), a genome-scale metabolic model of Homo sapiens. It holds 9 reactions and 12 genes.

reaction | equation | compartment | EC | gene rule | PMID
HMR_0010 | 1-acylglycerol-VLDL pool + H2O -> glycerol + fatty acid-VLDL pool | cytosol | 3.1.1.23 | MGLL or ABHD12 or ABHD6 | -
HMR_0561 | 0.0001 1-acylglycerol-3P-10,13,16,19-doco + 0.0001 1-acylglycerol-3P-10,13,16-docosa + 0.0001 1-acylglycerol-3P-10-heptade + 0.0001 1-acylglycerol-3P-11,14,17-eico + 0.0001 1-acylglycerol-3P-11,14-eicosa + 0.0001 1-acylglycerol-3P-11-docose + 0.0001 1-acylglycerol-3P-11-eico + 0.0001 1-acylglycerol-3P-12,15,18,21-tetra + 0.0001 1-acylglycerol-3P-13,16,19-doco + 0.0001 1-acylglycerol-3P-13,16-docosa + 0.0001 1-acylglycerol-3P-13-docose + 0.0001 1-acylglycerol-3P-13-eicose + 0.0001 1-acylglycerol-3P-13-octade + 0.0001 1-acylglycerol-3P-15-tetra + 0.0081 1-acylglycerol-3P-4,7,10,13,16,19-doco + 0.0016 1-acylglycerol-3P-4,7,10,13,16-docosa + 0.0003 1-acylglycerol-3P-5,8,11,14,17-eico + 0.0001 1-acylglycerol-3P-5,8,11-eico + 0.0001 1-acylglycerol-3P-5-tetrade + 0.0001 1-acylglycerol-3P-6,9,12,15,18,21-tetra + 0.0001 1-acylglycerol-3P-6,9,12,15,18-tetraco + 0.0025 1-acylglycerol-3P-6,9,12,15-octa + 0.0001 1-acylglycerol-3P-6,9-octa + 0.0018 1-acylglycerol-3P-7,10,13,16,19-docosa + 0.0032 1-acylglycerol-3P-7,10,13,16-docosa + 0.0229 1-acylglycerol-3P-7-hexade + 0.0001 1-acylglycerol-3P-7-octade + 0.0001 1-acylglycerol-3P-7-tetrade + 0.0001 1-acylglycerol-3P-8,11,14,17-eico + 0.0001 1-acylglycerol-3P-8,11-eico + 0.0001 1-acylglycerol-3P-9,12,15,18,21-tetra + 0.0001 1-acylglycerol-3P-9,12,15,18-tetraco + 0.0001 1-acylglycerol-3P-9-eicose + 0.0001 1-acylglycerol-3P-9-heptade + 0.0001 1-acylglycerol-3P-9-octade + 0.0001 1-acylglycerol-3P-9-tetrade + 0.0521 1-acylglycerol-3P-arach + 0.0217 1-acylglycerol-3P-cis-vac + 0.0023 1-acylglycerol-3P-dihomo-gamma + 0.0001 1-acylglycerol-3P-docosa + 0.0001 1-acylglycerol-3P-eico + 0.003 1-acylglycerol-3P-gamma-lin + 0.0001 1-acylglycerol-3P-heneico + 0.0001 1-acylglycerol-3P-heptade + 0.0001 1-acylglycerol-3P-hexacosa + 0.0001 1-acylglycerol-3P-hexecose + 0.0001 1-acylglycerol-3P-laur + 0.281 1-acylglycerol-3P-lin + 0.0119 1-acylglycerol-3P-linolen + 0.0024 1-acylglycerol-3P-myrist + 0.0001 1-acylglycerol-3P-nanode + 0.4226 1-acylglycerol-3P-ol + 0.12 1-acylglycerol-3P-palm + 0.0001 1-acylglycerol-3P-palmn + 0.0001 1-acylglycerol-3P-pentade + 0.0384 1-acylglycerol-3P-stea + 0.0001 1-acylglycerol-3P-tetraco + 0.0001 1-acylglycerol-3P-trico + 0.0001 1-acylglycerol-3P-tridec -> 1-acylglycerol-3P-bile-PC pool | cytosol | - | - | 3111757
HMR_5238 | LDL remnant -> 25 2-lysolecithin pool + apoB100 + 110 CDP-diacylglycerol-LD-PI pool + 220 H+ + 425 PC-LD pool + 30 PE-LD pool + 160 SM pool | lysosome | - | - | -
HMR_5243 | VLDL remnant -> 165 2-lysolecithin pool + apoB100 + 7 apoE + 500 cholesterol + 1645 cholesterol-ester pool + H+ + 2165 PC-LD pool + 185 PE-LD pool + PI pool + 755 SM pool | lysosome | - | - | -
HMR_10037: cholesterol-ester pool formation and breakdown | cholesterol-ester pool <-> 0.0004 cholesterol-ester-10,13,16,19-docosa + 0.0004 cholesterol-ester-10,13,16-docosa + 0.0004 cholesterol-ester-10-hepta + 0.0004 cholesterol-ester-11,14,17-eico + 0.0004 cholesterol-ester-11,14-eicosa + 0.0004 cholesterol-ester-11-docose + 0.0004 cholesterol-ester-11-eico + 0.0004 cholesterol-ester-12,15,18,21-tetracosa + 0.0004 cholesterol-ester-13,16,19-doco + 0.0004 cholesterol-ester-13,16-docosa + 0.0004 cholesterol-ester-13-docose + 0.0004 cholesterol-ester-13-eicose + 0.0004 cholesterol-ester-13-octade + 0.0004 cholesterol-ester-15-tetra + 0.0278 cholesterol-ester-4,7,10,13,16,19-doco + 0.0038 cholesterol-ester-4,7,10,13,16-docosa + 0.0116 cholesterol-ester-5,8,11,14,17-eico + 0.0004 cholesterol-ester-5,8,11-eico + 0.0004 cholesterol-ester-5-tetra + 0.0004 cholesterol-ester-6,9,12,15,18,21-tetra + 0.0004 cholesterol-ester-6,9,12,15,18-tetraco + 0.0025 cholesterol-ester-6,9,12,15-octa + 0.0004 cholesterol-ester-6,9-octa + 0.0059 cholesterol-ester-7,10,13,16,19-docosa + 0.0014 cholesterol-ester-7,10,13,16-docosa + 0.0004 cholesterol-ester-7-hexa + 0.0004 cholesterol-ester-7-octade + 0.0004 cholesterol-ester-7-tetrade + 0.0115 cholesterol-ester-8,11,14,17-eico + 0.0004 cholesterol-ester-8,11-eico + 0.0004 cholesterol-ester-9,12,15,18,21-tetra + 0.0004 cholesterol-ester-9,12,15,18-tetraco + 0.0004 cholesterol-ester-9-eicose + 0.0004 cholesterol-ester-9-heptade + 0.0004 cholesterol-ester-9-octa + 0.0004 cholesterol-ester-9-tetrade + 0.1083 cholesterol-ester-arach + 0.025 cholesterol-ester-cis-vac + 0.0215 cholesterol-ester-dihomo-gamma + 0.0004 cholesterol-ester-docosa + 0.0004 cholesterol-ester-eico + 0.0029 cholesterol-ester-gamma-lin + 0.0004 cholesterol-ester-heneico + 0.0004 cholesterol-ester-hepta + 0.0004 cholesterol-ester-hexacosa + 0.0004 cholesterol-ester-hexecose + 0.0004 cholesterol-ester-laur + 0.1915 cholesterol-ester-lin + 0.0084 cholesterol-ester-linolen + 0.0133 cholesterol-ester-myrist + 0.0004 cholesterol-ester-nanode + 0.1545 cholesterol-ester-ol + 0.222 cholesterol-ester-palm + 0.0219 cholesterol-ester-palmn + 0.0004 cholesterol-ester-penta + 0.1498 cholesterol-ester-stea + 0.0004 cholesterol-ester-tetraco + 0.0004 cholesterol-ester-trico + 0.0004 cholesterol-ester-tridec | lysosome | - | - | -
HMR_10036: acyl-CoA pool formation and breakdown | acyl-CoA pool <-> 0.0004 (10Z)-heptadecenoyl-CoA + 0.0004 (11Z)-docosenoyl-CoA + 0.0004 (11Z)-eicosenoyl-CoA + 0.0004 (11Z,14Z)-eicosadienoyl-CoA + 0.0004 (11Z,14Z,17Z)-eicosatrienoyl-CoA + 0.0004 (13Z)-docosenoyl-CoA + 0.0004 (13Z)-eicosenoyl-CoA + 0.0004 (13Z)-octadecenoyl-CoA + 0.0004 (13Z,16Z)-docosadienoyl-CoA + 0.0004 (15Z)-tetracosenoyl-CoA + 0.0038 (4Z,7Z,10Z,13Z,16Z)-docosapentaenoyl-CoA + 0.0278 (4Z,7Z,10Z,13Z,16Z,19Z)-docosahexaenoyl-CoA + 0.0004 (5Z,8Z,11Z)-eicosatrienoyl-CoA + 0.0116 (5Z,8Z,11Z,14Z,17Z)-eicosapentaenoyl-CoA + 0.0004 (6Z,9Z)-octadecadienoyl-CoA + 0.0025 (6Z,9Z,12Z,15Z)-octadecatetraenoyl-CoA + 0.0004 (6Z,9Z,12Z,15Z,18Z)-tetracosapentaenoyl-CoA + 0.0004 (6Z,9Z,12Z,15Z,18Z,21Z)-tetracosahexaenoyl-CoA + 0.0004 (7Z)-octadecenoyl-CoA + 0.0004 (7Z)-tetradecenoyl-CoA + 0.0014 (7Z,10Z,13Z,16Z)-docosatetraenoyl-CoA + 0.0059 (7Z,10Z,13Z,16Z,19Z)-docosapentaenoyl-CoA + 0.0004 (8Z,11Z)-eicosadienoyl-CoA + 0.0115 (8Z,11Z,14Z,17Z)-eicosatetraenoyl-CoA + 0.0004 (9E)-octadecenoyl-CoA + 0.0004 (9E)-tetradecenoyl-CoA + 0.0004 (9Z,12Z,15Z,18Z)-tetracosatetraenoyl-CoA + 0.0004 (9Z,12Z,15Z,18Z,21Z)-tetracosapentaenoyl-CoA + 0.0004 10,13,16,19-docosatetraenoyl-CoA + 0.0004 10,13,16-docosatrienoyl-CoA + 0.0004 12,15,18,21-tetracosatetraenoyl-CoA + 0.0004 13,16,19-docosatrienoyl-CoA + 0.0004 5-tetradecenoyl-CoA + 0.0004 7-hexadecenoyl-CoA + 0.0004 9-eicosenoyl-CoA + 0.0004 9-heptadecenoyl-CoA + 0.1083 arachidonyl-CoA + 0.025 cis-vaccenoyl-CoA + 0.0215 dihomo-gamma-linolenoyl-CoA + 0.0004 docosanoyl-CoA + 0.0004 eicosanoyl-CoA + 0.0029 gamma-linolenoyl-CoA + 0.0004 heneicosanoyl-CoA + 0.0004 heptadecanoyl-CoA + 0.0004 hexacosanoyl-CoA + 0.0004 hexacosenoyl-CoA + 0.0004 lauroyl-CoA + 0.0084 linolenoyl-CoA + 0.1915 linoleoyl-CoA + 0.0133 myristoyl-CoA + 0.0004 nonadecanoyl-CoA + 0.1545 oleoyl-CoA + 0.0219 palmitoleoyl-CoA + 0.222 palmitoyl-CoA + 0.0004 pentadecanoyl-CoA + 0.1498 stearoyl-CoA + 0.0004 tetracosanoyl-CoA + 0.0004 tricosanoyl-CoA + 0.0004 tridecanoyl-CoA | cytosol | - | - | -
HMR_0553 | 0.0001 (10Z)-heptadecenoyl-CoA + 0.0001 (11Z)-docosenoyl-CoA + 0.0001 (11Z)-eicosenoyl-CoA + 0.0001 (11Z,14Z)-eicosadienoyl-CoA + 0.0001 (11Z,14Z,17Z)-eicosatrienoyl-CoA + 0.0001 (13Z)-docosenoyl-CoA + 0.0001 (13Z)-eicosenoyl-CoA + 0.0001 (13Z)-octadecenoyl-CoA + 0.0001 (13Z,16Z)-docosadienoyl-CoA + 0.0001 (15Z)-tetracosenoyl-CoA + 0.0016 (4Z,7Z,10Z,13Z,16Z)-docosapentaenoyl-CoA + 0.0081 (4Z,7Z,10Z,13Z,16Z,19Z)-docosahexaenoyl-CoA + 0.0001 (5Z,8Z,11Z)-eicosatrienoyl-CoA + 0.0003 (5Z,8Z,11Z,14Z,17Z)-eicosapentaenoyl-CoA + 0.0001 (6Z,9Z)-octadecadienoyl-CoA + 0.0025 (6Z,9Z,12Z,15Z)-octadecatetraenoyl-CoA + 0.0001 (6Z,9Z,12Z,15Z,18Z)-tetracosapentaenoyl-CoA + 0.0001 (6Z,9Z,12Z,15Z,18Z,21Z)-tetracosahexaenoyl-CoA + 0.0001 (7Z)-octadecenoyl-CoA + 0.0001 (7Z)-tetradecenoyl-CoA + 0.0032 (7Z,10Z,13Z,16Z)-docosatetraenoyl-CoA + 0.0018 (7Z,10Z,13Z,16Z,19Z)-docosapentaenoyl-CoA + 0.0001 (8Z,11Z)-eicosadienoyl-CoA + 0.0001 (8Z,11Z,14Z,17Z)-eicosatetraenoyl-CoA + 0.0001 (9E)-octadecenoyl-CoA + 0.0001 (9E)-tetradecenoyl-CoA + 0.0001 (9Z,12Z,15Z,18Z)-tetracosatetraenoyl-CoA + 0.0001 (9Z,12Z,15Z,18Z,21Z)-tetracosapentaenoyl-CoA + 0.0001 10,13,16,19-docosatetraenoyl-CoA + 0.0001 10,13,16-docosatrienoyl-CoA + 0.0001 12,15,18,21-tetracosatetraenoyl-CoA + 0.0001 13,16,19-docosatrienoyl-CoA + 0.0001 5-tetradecenoyl-CoA + 0.0229 7-hexadecenoyl-CoA + 0.0001 9-eicosenoyl-CoA + 0.0001 9-heptadecenoyl-CoA + 0.0521 arachidonyl-CoA + 0.0217 cis-vaccenoyl-CoA + 0.0023 dihomo-gamma-linolenoyl-CoA + 0.0001 docosanoyl-CoA + 0.0001 eicosanoyl-CoA + 0.003 gamma-linolenoyl-CoA + 0.0001 heneicosanoyl-CoA + 0.0001 heptadecanoyl-CoA + 0.0001 hexacosanoyl-CoA + 0.0001 hexacosenoyl-CoA + 0.0001 lauroyl-CoA + 0.0119 linolenoyl-CoA + 0.281 linoleoyl-CoA + 0.0024 myristoyl-CoA + 0.0001 nonadecanoyl-CoA + 0.4226 oleoyl-CoA + 0.0001 palmitoleoyl-CoA + 0.12 palmitoyl-CoA + 0.0001 pentadecanoyl-CoA + 0.0384 stearoyl-CoA + 0.0001 tetracosanoyl-CoA + 0.0001 tricosanoyl-CoA + 0.0001 tridecanoyl-CoA -> acyl-CoA-bile-PC pool | cytosol | - | - | 3111757
HMR_0031 | 0.19 1,2-diacylglycerol-LD-TAG pool + 0.0014 1-acyl-PE pool + 0.0024 1-radyl-2-acyl-sn-glycero-3-phosphocholine + 0.0006 2-lysolecithin pool + 0.005 cholesterol + 0.34 cholesterol-ester pool + 0.0008 O-1-alk-1-enyl-2-acyl-sn-glycero-3-phosphoethanolamine + 0.0092 PC-LD pool + 0.0034 PE-LD pool + 0.0016 PI pool + 0.0002 PS-LD pool + 0.0004 SM pool + 0.44 TAG-LD pool + 0.005 fatty acid pool -> lipid droplet | cytosol | - | PLIN3 or PLIN2 or BSCL2 or FITM2 | -
HMR_0032 | lipid droplet -> 0.19 1,2-diacylglycerol-LD-TAG pool + 0.0014 1-acyl-PE pool + 0.0024 1-radyl-2-acyl-sn-glycero-3-phosphocholine + 0.0006 2-lysolecithin pool + 0.005 cholesterol + 0.34 cholesterol-ester pool + 0.0008 O-1-alk-1-enyl-2-acyl-sn-glycero-3-phosphoethanolamine + 0.0092 PC-LD pool + 0.0034 PE-LD pool + 0.0016 PI pool + 0.0002 PS-LD pool + 0.0004 SM pool + 0.44 TAG-LD pool + 0.005 fatty acid pool | cytosol | - | PRKACA or PRKACB or PPP1CA or PPP1CC or PPP1CB | -